Cutibacterium_4 (cgj-tang/MAMBO_MCMC_run): Exchange and demand reactions
Organism: an organism or community that the file does not name
113 reactions.

Boundary reactions, extracellular_0, both ways: H+; L-Aspartate; met-L-ala-L; Ala-Leu; Thyminose; Mg; Gly-Cys; L-methionine R-oxide; fe3; Citrate; Vitamin B12; K+; Zn2+; CELB; Phosphate; Gly-Tyr; Dulcose; Mn2+; D-Serine; Glycerol-3-phosphate; L-Lysine; Cys-Gly; ala-L-glu-L; L-Methionine; D-Glucose; gly-asp-L; D-Fructose; L-Inositol; Salicin; L-Phenylalanine; Glycine; Ala-His; Gly-Leu; D-Ribose; ala-L-asp-L; Maltohexaose; L-Proline; D-Mannitol; Glycerol; Sorbitol; Ala-Gln; L-Valine; L-Alanine; BET; HYXN; Galactose; L-Serine; Fe(III)dicitrate; Fe2+; Succinate; Cl-; BIOT; gly-glu-L; GLUM; PPi; Gly-Gln; L-Isoleucine; gly-asn-L; Cd2+; Amylotriose; Cytosine; L-Methionine S-oxide; Hg2+; Sulfate; L-Lactate; L-alanylglycine; N-Acetyl-D-glucosamine; Cbl; Thiamin; L-Tryptophan; Nitrate; Na+; Gly-Met; Uracil; Ornithine; L-Arginine; Cu2+; Pb; TRHL; D-Mannose; Sucrose; D-Alanine; Maltose; Gly-Phe; Urea; Vitamin B12r; ala-L-Thr-L; D-Methionine; gly-pro-L; Allantoin; Ursin; Nitrite; L-Tyrosine; L-Leucine; H2O; CO2; O2; Menaquinone 7; Myristic acid; ocdca; Cobinamide; Heme; PAN; Folate; Co2+; Spermidine; Ca2+; CoA; Nicotinamide ribonucleotide; Riboflavin.
Boundary reactions, cytosol_0, both ways: 4-5-dihydroxy-2-3-pentanedione; glycogen(n-1); Biomass.